bigg_universe (cdanielmachado/carveme): Expanded Glycerophospholipid metabolism
Organism: an organism or community that the file does not name
150 reactions.
The model file names no subsystems; reactions are grouped by the subsystem or pathway that their identifiers have in BiGG, VMH, KEGG or MetaCyc, so a group may be only a fragment of its pathway.

1. Phosphatidate cytidylyltransferase (C16:0, C16:0)
   CTP + H+ + Phosphatidic acid (homo sapiens, C16:0, C16:0) ⇌ CDP diacylglycerol (homo sapiens, C16:0, C16:0) + Diphosphate  (cytosol)

2. Phosphatidylinositol synthase (Homo sapiens, C16:0, C16:0)
   CDP diacylglycerol (homo sapiens, C16:0, C16:0) + Myo-Inositol ⇌ CMP + H+ + Phosphatidylinositol (homo sapiens, C16:0, C16:0)  (cytosol)

3. Phosphatidylinositol 4-kinase (C16:0,C16:0)
   ATP + Phosphatidylinositol (homo sapiens, C16:0, C16:0) ⇌ ADP + H+ + 1-Phosphatidyl-1D-myo-inositol 4-phosphate (homo sapiens, C16:0, C16:0)  (cytosol)

4. PI4P3K 16 0 16 0
   ATP + 1-Phosphatidyl-1D-myo-inositol 4-phosphate (homo sapiens, C16:0, C16:0) ⇌ ADP + H+ + Pail34p hs 16 0 16 0  (cytosol)

5. PI34P5K 16 0 16 0
   ATP + Pail34p hs 16 0 16 0 ⇌ ADP + H+ + Pail345p hs 16 0 16 0  (cytosol)

6. PI345P3P 16 0 16 0
   H2O + Pail345p hs 16 0 16 0 ⇌ Phosphatidylinositol 4,5-bisphosphate (homo sapiens, C16:0, C16:0) + Phosphate  (cytosol)

7. Phosphatidylinositol 4,5-bisphosphate phospholipase C (C16:0, C16:0)
   H2O + Phosphatidylinositol 4,5-bisphosphate (homo sapiens, C16:0, C16:0) ⇌ Diacylglycerol (homo sapiens, C16:0, C16:0) + H+ + 1D myo Inositol 1 4 5 trisphosphate  (cytosol)

8. Phosphatidylinositol 4-phosphate phospholipase C (C16:0,C16:0)
   H2O + 1-Phosphatidyl-1D-myo-inositol 4-phosphate (homo sapiens, C16:0, C16:0) ⇌ Diacylglycerol (homo sapiens, C16:0, C16:0) + H+ + 1D-myo-Inositol 1,4-bisphosphate  (cytosol)

9. Phosphatidylinositol phospholipase C (C16:0,C16:0)
   H2O + Phosphatidylinositol (homo sapiens, C16:0, C16:0) ⇌ Diacylglycerol (homo sapiens, C16:0, C16:0) + H+ + 1D-myo-Inositol 1-phosphate  (cytosol)

10. PIPLC 16 0 18 0
   H2O + Pail hs 16 0 18 0 ⇌ Diacylglycerol (homo sapiens, C16:0, C18:0) cytosol + H+ + 1D-myo-Inositol 1-phosphate  (cytosol)

11. PI45PLC 16 0 18 0
   H2O + Pail45p hs 16 0 18 0 ⇌ Diacylglycerol (homo sapiens, C16:0, C18:0) cytosol + H+ + 1D myo Inositol 1 4 5 trisphosphate  (cytosol)

12. PI4PLC 16 0 18 0
   H2O + Pail4p hs 16 0 18 0 ⇌ Diacylglycerol (homo sapiens, C16:0, C18:0) cytosol + H+ + 1D-myo-Inositol 1,4-bisphosphate  (cytosol)

13. Phosphatidylinositol 4-phosphate phospholipase C (C16:0,C18:1)
   H2O + 1-Phosphatidyl-1D-myo-inositol 4-phosphate (homo sapiens, C16:0, C18:1) ⇌ Diacylglycerol (homo sapiens, C16:0, C18:1) cytosol + H+ + 1D-myo-Inositol 1,4-bisphosphate  (cytosol)

14. Phosphatidylinositol 4,5-bisphosphate phospholipase C (C16:0, C18:1)
   H2O + Phosphatidylinositol 4,5-bisphosphate (homo sapiens, C16:0, C18:1) ⇌ Diacylglycerol (homo sapiens, C16:0, C18:1) cytosol + H+ + 1D myo Inositol 1 4 5 trisphosphate  (cytosol)

15. Phosphatidylinositol phospholipase C (C16:0,C18:1)
   H2O + Phosphatidylinositol (homo sapiens, C16:0, C18:1) ⇌ Diacylglycerol (homo sapiens, C16:0, C18:1) cytosol + H+ + 1D-myo-Inositol 1-phosphate  (cytosol)

16. Phosphatidylinositol phospholipase C (C16:0,C18:2)
   H2O + Phosphatidylinositol (homo sapiens, C16:0, C18:2) ⇌ Diacylglycerol (homo sapiens, C16:0, C18:2) + H+ + 1D-myo-Inositol 1-phosphate  (cytosol)

17. Phosphatidylinositol 4,5-bisphosphate phospholipase C (C16:0, C18:2)
   H2O + Phosphatidylinositol 4,5-bisphosphate (homo sapiens, C16:0, C18:2) ⇌ Diacylglycerol (homo sapiens, C16:0, C18:2) + H+ + 1D myo Inositol 1 4 5 trisphosphate  (cytosol)

18. Phosphatidylinositol 4-phosphate phospholipase C (C16:0,C18:2)
   H2O + 1-Phosphatidyl-1D-myo-inositol 4-phosphate (homo sapiens, C16:0, C18:2) ⇌ Diacylglycerol (homo sapiens, C16:0, C18:2) + H+ + 1D-myo-Inositol 1,4-bisphosphate  (cytosol)

19. PI4PLC 16 0 20 4
   H2O + Pail4p hs 16 0 20 4 ⇌ Dag hs 16 0 20 4 + H+ + 1D-myo-Inositol 1,4-bisphosphate  (cytosol)

20. PI45PLC 16 0 20 4
   H2O + Pail45p hs 16 0 20 4 ⇌ Dag hs 16 0 20 4 + H+ + 1D myo Inositol 1 4 5 trisphosphate  (cytosol)

21. PIPLC 16 0 20 4
   H2O + Pail hs 16 0 20 4 ⇌ Dag hs 16 0 20 4 + H+ + 1D-myo-Inositol 1-phosphate  (cytosol)

22. PIPLC 18 0 18 0
   H2O + Pail hs 18 0 18 0 ⇌ Dag hs 18 0 18 0 + H+ + 1D-myo-Inositol 1-phosphate  (cytosol)

23. PI45PLC 18 0 18 0
   H2O + Pail45p hs 18 0 18 0 ⇌ Dag hs 18 0 18 0 + H+ + 1D myo Inositol 1 4 5 trisphosphate  (cytosol)

24. PI4PLC 18 0 18 0
   H2O + Pail4p hs 18 0 18 0 ⇌ Dag hs 18 0 18 0 + H+ + 1D-myo-Inositol 1,4-bisphosphate  (cytosol)

25. PI4PLC 18 0 18 1
   H2O + Pail4p hs 18 0 18 1 ⇌ Dag hs 18 0 18 1 + H+ + 1D-myo-Inositol 1,4-bisphosphate  (cytosol)

26. PI45PLC 18 0 18 1
   H2O + Pail45p hs 18 0 18 1 ⇌ Dag hs 18 0 18 1 + H+ + 1D myo Inositol 1 4 5 trisphosphate  (cytosol)

27. PIPLC 18 0 18 1
   H2O + Pail hs 18 0 18 1 ⇌ Dag hs 18 0 18 1 + H+ + 1D-myo-Inositol 1-phosphate  (cytosol)

28. PIPLC 18 0 18 2
   H2O + Pail hs 18 0 18 2 ⇌ Dag hs 18 0 18 2 + H+ + 1D-myo-Inositol 1-phosphate  (cytosol)

29. PI45PLC 18 0 18 2
   H2O + Pail45p hs 18 0 18 2 ⇌ Dag hs 18 0 18 2 + H+ + 1D myo Inositol 1 4 5 trisphosphate  (cytosol)

30. PI4PLC 18 0 18 2
   H2O + Pail4p hs 18 0 18 2 ⇌ Dag hs 18 0 18 2 + H+ + 1D-myo-Inositol 1,4-bisphosphate  (cytosol)

31. PI4PLC 18 0 20 4
   H2O + 1-Phosphatidyl-1D-myo-inositol 4-phosphate (homo sapiens, C18:0, C20:4) cytosol ⇌ Diacylglycerol (homo sapiens, C18:0, C20:4) cytosol + H+ + 1D-myo-Inositol 1,4-bisphosphate  (cytosol)

32. PI45PLC 18 0 20 4
   H2O + Phosphatidylinositol 4,5-bisphosphate (homo sapiens, C18:0, C20:4) cytosol ⇌ Diacylglycerol (homo sapiens, C18:0, C20:4) cytosol + H+ + 1D myo Inositol 1 4 5 trisphosphate  (cytosol)

33. PIPLC 18 0 20 4
   H2O + Phosphatidylinositol (homo sapiens, C18:0, C20:4) cytosol ⇌ Diacylglycerol (homo sapiens, C18:0, C20:4) cytosol + H+ + 1D-myo-Inositol 1-phosphate  (cytosol)

34. Phosphatidylinositol phospholipase C (C18:1,C18:1)
   H2O + Phosphatidylinositol (homo sapiens, C18:1, C18:1) ⇌ Diacylglycerol (homo sapiens, C18:1, C18:1) + H+ + 1D-myo-Inositol 1-phosphate  (cytosol)

35. Phosphatidylinositol 4,5-bisphosphate phospholipase C (C18:1, C18:1)
   H2O + Phosphatidylinositol 4,5-bisphosphate (homo sapiens, C18:1, C18:1) ⇌ Diacylglycerol (homo sapiens, C18:1, C18:1) + H+ + 1D myo Inositol 1 4 5 trisphosphate  (cytosol)

36. Phosphatidylinositol 4-phosphate phospholipase C (C18:1,C18:1)
   H2O + 1-Phosphatidyl-1D-myo-inositol 4-phosphate (homo sapiens, C18:1, C18:1) ⇌ Diacylglycerol (homo sapiens, C18:1, C18:1) + H+ + 1D-myo-Inositol 1,4-bisphosphate  (cytosol)

37. Phosphatidylinositol 4-phosphate phospholipase C (C18:1,C18:2)
   H2O + 1-Phosphatidyl-1D-myo-inositol 4-phosphate (homo sapiens, C18:1, C18:2) ⇌ Diacylglycerol (homo sapiens, C18:1, C18:2) + H+ + 1D-myo-Inositol 1,4-bisphosphate  (cytosol)

38. Phosphatidylinositol 4,5-bisphosphate phospholipase C (C18:1, C18:2)
   H2O + Phosphatidylinositol 4,5-bisphosphate (homo sapiens, C18:1, C18:2) ⇌ Diacylglycerol (homo sapiens, C18:1, C18:2) + H+ + 1D myo Inositol 1 4 5 trisphosphate  (cytosol)

39. Phosphatidylinositol phospholipase C (C18:1,C18:2)
   H2O + Phosphatidylinositol (homo sapiens, C18:1, C18:2) ⇌ Diacylglycerol (homo sapiens, C18:1, C18:2) + H+ + 1D-myo-Inositol 1-phosphate  (cytosol)

40. PIPLC 18 1 20 4
   H2O + Pail hs 18 1 20 4 ⇌ Dag hs 18 1 20 4 + H+ + 1D-myo-Inositol 1-phosphate  (cytosol)

41. PI45PLC 18 1 20 4
   H2O + Pail45p hs 18 1 20 4 ⇌ Dag hs 18 1 20 4 + H+ + 1D myo Inositol 1 4 5 trisphosphate  (cytosol)

42. PI4PLC 18 1 20 4
   H2O + Pail4p hs 18 1 20 4 ⇌ Dag hs 18 1 20 4 + H+ + 1D-myo-Inositol 1,4-bisphosphate  (cytosol)

43. PI4PLC 18 2 18 2
   H2O + Pail4p hs 18 2 18 2 ⇌ Dag hs 18 2 18 2 + H+ + 1D-myo-Inositol 1,4-bisphosphate  (cytosol)

44. PI45PLC 18 2 18 2
   H2O + Pail45p hs 18 2 18 2 ⇌ Dag hs 18 2 18 2 + H+ + 1D myo Inositol 1 4 5 trisphosphate  (cytosol)

45. PIPLC 18 2 18 2
   H2O + Pail hs 18 2 18 2 ⇌ Dag hs 18 2 18 2 + H+ + 1D-myo-Inositol 1-phosphate  (cytosol)

46. PIPLC 18 2 20 4
   H2O + Pail hs 18 2 20 4 ⇌ Dag hs 18 2 20 4 + H+ + 1D-myo-Inositol 1-phosphate  (cytosol)

47. PI45PLC 18 2 20 4
   H2O + Pail45p hs 18 2 20 4 ⇌ Dag hs 18 2 20 4 + H+ + 1D myo Inositol 1 4 5 trisphosphate  (cytosol)

48. PI4PLC 18 2 20 4
   H2O + Pail4p hs 18 2 20 4 ⇌ Dag hs 18 2 20 4 + H+ + 1D-myo-Inositol 1,4-bisphosphate  (cytosol)

49. PI4PLC 20 4 20 4
   H2O + Pail4p hs 20 4 20 4 ⇌ Dag hs 20 4 20 4 + H+ + 1D-myo-Inositol 1,4-bisphosphate  (cytosol)

50. PI45PLC 20 4 20 4
   H2O + Pail45p hs 20 4 20 4 ⇌ Dag hs 20 4 20 4 + H+ + 1D myo Inositol 1 4 5 trisphosphate  (cytosol)

51. PIPLC 20 4 20 4
   H2O + Pail hs 20 4 20 4 ⇌ Dag hs 20 4 20 4 + H+ + 1D-myo-Inositol 1-phosphate  (cytosol)

52. PI4P5K 16 0 16 0
   ATP + Phosphatidylinositol 4,5-bisphosphate (homo sapiens, C16:0, C16:0) ⇌ ADP + H+ + Pail345p hs 16 0 16 0  (cytosol)

53. CDS 16 0 18 0
   CTP + H+ + Pa hs 16 0 18 0 ⇌ Cdpdag hs 16 0 18 0 + Diphosphate  (cytosol)

54. CDIPTr 16 0 18 0
   Cdpdag hs 16 0 18 0 + Myo-Inositol ⇌ CMP + H+ + Pail hs 16 0 18 0  (cytosol)

55. PIK4 16 0 18 0
   ATP + Pail hs 16 0 18 0 ⇌ ADP + H+ + Pail4p hs 16 0 18 0  (cytosol)

56. PI4P3K 16 0 18 0
   ATP + Pail4p hs 16 0 18 0 ⇌ ADP + H+ + Pail34p hs 16 0 18 0  (cytosol)

57. PI34P5K 16 0 18 0
   ATP + Pail34p hs 16 0 18 0 ⇌ ADP + H+ + Pail345p hs 16 0 18 0  (cytosol)

58. PI345P3P 16 0 18 0
   H2O + Pail345p hs 16 0 18 0 ⇌ Pail45p hs 16 0 18 0 + Phosphate  (cytosol)

59. PI4P5K 16 0 18 0
   ATP + Pail45p hs 16 0 18 0 ⇌ ADP + H+ + Pail345p hs 16 0 18 0  (cytosol)

60. Phosphatidate cytidylyltransferase (C16:0, C18:1)
   CTP + H+ + Phosphatidic acid (homo sapiens, C16:0, C18:1) ⇌ CDP diacylglycerol (homo sapiens, C16:0, C18:1) + Diphosphate  (cytosol)

61. Phosphatidylinositol synthase (Homo sapiens, C16:0, C18:1)
   CDP diacylglycerol (homo sapiens, C16:0, C18:1) + Myo-Inositol ⇌ CMP + H+ + Phosphatidylinositol (homo sapiens, C16:0, C18:1)  (cytosol)

62. Phosphatidylinositol 4-kinase (C16:0,C18:1)
   ATP + Phosphatidylinositol (homo sapiens, C16:0, C18:1) ⇌ ADP + H+ + 1-Phosphatidyl-1D-myo-inositol 4-phosphate (homo sapiens, C16:0, C18:1)  (cytosol)

63. PI4P3K 16 0 18 1
   ATP + 1-Phosphatidyl-1D-myo-inositol 4-phosphate (homo sapiens, C16:0, C18:1) ⇌ ADP + H+ + Pail34p hs 16 0 18 1  (cytosol)

64. PI34P5K 16 0 18 1
   ATP + Pail34p hs 16 0 18 1 ⇌ ADP + H+ + Pail345p hs 16 0 18 1  (cytosol)

65. PI345P3P 16 0 18 1
   H2O + Pail345p hs 16 0 18 1 ⇌ Phosphatidylinositol 4,5-bisphosphate (homo sapiens, C16:0, C18:1) + Phosphate  (cytosol)

66. PI4P5K 16 0 18 1
   ATP + Phosphatidylinositol 4,5-bisphosphate (homo sapiens, C16:0, C18:1) ⇌ ADP + H+ + Pail345p hs 16 0 18 1  (cytosol)

67. Phosphatidate cytidylyltransferase (C16:0, C18:2)
   CTP + H+ + Phosphatidic acid (homo sapiens, C16:0, C18:2) ⇌ CDP diacylglycerol (homo sapiens, C16:0, C18:2) + Diphosphate  (cytosol)

68. Phosphatidylinositol synthase (Homo sapiens, C16:0, C18:2)
   CDP diacylglycerol (homo sapiens, C16:0, C18:2) + Myo-Inositol ⇌ CMP + H+ + Phosphatidylinositol (homo sapiens, C16:0, C18:2)  (cytosol)

69. Phosphatidylinositol 4-kinase (C16:0,C18:2)
   ATP + Phosphatidylinositol (homo sapiens, C16:0, C18:2) ⇌ ADP + H+ + 1-Phosphatidyl-1D-myo-inositol 4-phosphate (homo sapiens, C16:0, C18:2)  (cytosol)

70. PI4P3K 16 0 18 2
   ATP + 1-Phosphatidyl-1D-myo-inositol 4-phosphate (homo sapiens, C16:0, C18:2) ⇌ ADP + H+ + Pail34p hs 16 0 18 2  (cytosol)

71. PI34P5K 16 0 18 2
   ATP + Pail34p hs 16 0 18 2 ⇌ ADP + H+ + Pail345p hs 16 0 18 2  (cytosol)

72. PI345P3P 16 0 18 2
   H2O + Pail345p hs 16 0 18 2 ⇌ Phosphatidylinositol 4,5-bisphosphate (homo sapiens, C16:0, C18:2) + Phosphate  (cytosol)

73. PI4P5K 16 0 18 2
   ATP + Phosphatidylinositol 4,5-bisphosphate (homo sapiens, C16:0, C18:2) ⇌ ADP + H+ + Pail345p hs 16 0 18 2  (cytosol)

74. CDS 16 0 20 4
   CTP + H+ + Pa hs 16 0 20 4 ⇌ Cdpdag hs 16 0 20 4 + Diphosphate  (cytosol)

75. CDIPTr 16 0 20 4
   Cdpdag hs 16 0 20 4 + Myo-Inositol ⇌ CMP + H+ + Pail hs 16 0 20 4  (cytosol)

76. PIK4 16 0 20 4
   ATP + Pail hs 16 0 20 4 ⇌ ADP + H+ + Pail4p hs 16 0 20 4  (cytosol)

77. PI4P3K 16 0 20 4
   ATP + Pail4p hs 16 0 20 4 ⇌ ADP + H+ + Pail34p hs 16 0 20 4  (cytosol)

78. PI34P5K 16 0 20 4
   ATP + Pail34p hs 16 0 20 4 ⇌ ADP + H+ + Pail345p hs 16 0 20 4  (cytosol)

79. PI345P3P 16 0 20 4
   H2O + Pail345p hs 16 0 20 4 ⇌ Pail45p hs 16 0 20 4 + Phosphate  (cytosol)

80. PI4P5K 16 0 20 4
   ATP + Pail45p hs 16 0 20 4 ⇌ ADP + H+ + Pail345p hs 16 0 20 4  (cytosol)

81. CDS 18 0 18 0
   CTP + H+ + Pa hs 18 0 18 0 ⇌ Cdpdag hs 18 0 18 0 + Diphosphate  (cytosol)

82. CDIPTr 18 0 18 0
   Cdpdag hs 18 0 18 0 + Myo-Inositol ⇌ CMP + H+ + Pail hs 18 0 18 0  (cytosol)

83. PIK4 18 0 18 0
   ATP + Pail hs 18 0 18 0 ⇌ ADP + H+ + Pail4p hs 18 0 18 0  (cytosol)

84. PI4P3K 18 0 18 0
   ATP + Pail4p hs 18 0 18 0 ⇌ ADP + H+ + Pail34p hs 18 0 18 0  (cytosol)

85. PI34P5K 18 0 18 0
   ATP + Pail34p hs 18 0 18 0 ⇌ ADP + H+ + Pail345p hs 18 0 18 0  (cytosol)

86. PI345P3P 18 0 18 0
   H2O + Pail345p hs 18 0 18 0 ⇌ Pail45p hs 18 0 18 0 + Phosphate  (cytosol)

87. PI4P5K 18 0 18 0
   ATP + Pail45p hs 18 0 18 0 ⇌ ADP + H+ + Pail345p hs 18 0 18 0  (cytosol)

88. CDS 18 0 18 1
   CTP + H+ + Pa hs 18 0 18 1 ⇌ Cdpdag hs 18 0 18 1 + Diphosphate  (cytosol)

89. CDIPTr 18 0 18 1
   Cdpdag hs 18 0 18 1 + Myo-Inositol ⇌ CMP + H+ + Pail hs 18 0 18 1  (cytosol)

90. PIK4 18 0 18 1
   ATP + Pail hs 18 0 18 1 ⇌ ADP + H+ + Pail4p hs 18 0 18 1  (cytosol)

91. PI4P3K 18 0 18 1
   ATP + Pail4p hs 18 0 18 1 ⇌ ADP + H+ + Pail34p hs 18 0 18 1  (cytosol)

92. PI34P5K 18 0 18 1
   ATP + Pail34p hs 18 0 18 1 ⇌ ADP + H+ + Pail345p hs 18 0 18 1  (cytosol)

93. PI345P3P 18 0 18 1
   H2O + Pail345p hs 18 0 18 1 ⇌ Pail45p hs 18 0 18 1 + Phosphate  (cytosol)

94. PI4P5K 18 0 18 1
   ATP + Pail45p hs 18 0 18 1 ⇌ ADP + H+ + Pail345p hs 18 0 18 1  (cytosol)

95. CDS 18 0 18 2
   CTP + H+ + Pa hs 18 0 18 2 ⇌ Cdpdag hs 18 0 18 2 + Diphosphate  (cytosol)

96. CDIPTr 18 0 18 2
   Cdpdag hs 18 0 18 2 + Myo-Inositol ⇌ CMP + H+ + Pail hs 18 0 18 2  (cytosol)

97. PIK4 18 0 18 2
   ATP + Pail hs 18 0 18 2 ⇌ ADP + H+ + Pail4p hs 18 0 18 2  (cytosol)

98. PI4P3K 18 0 18 2
   ATP + Pail4p hs 18 0 18 2 ⇌ ADP + H+ + Pail34p hs 18 0 18 2  (cytosol)

99. PI34P5K 18 0 18 2
   ATP + Pail34p hs 18 0 18 2 ⇌ ADP + H+ + Pail345p hs 18 0 18 2  (cytosol)

100. PI345P3P 18 0 18 2
   H2O + Pail345p hs 18 0 18 2 ⇌ Pail45p hs 18 0 18 2 + Phosphate  (cytosol)

101. PI4P5K 18 0 18 2
   ATP + Pail45p hs 18 0 18 2 ⇌ ADP + H+ + Pail345p hs 18 0 18 2  (cytosol)

102. CDS 18 0 20 4
   CTP + H+ + Phosphatidic acid (homo sapiens, C18:0, C20:4) cytosol ⇌ CDP diacylglycerol (homo sapiens, C18:0, C20:4) cytosol + Diphosphate  (cytosol)

103. CDIPTr 18 0 20 4
   CDP diacylglycerol (homo sapiens, C18:0, C20:4) cytosol + Myo-Inositol ⇌ CMP + H+ + Phosphatidylinositol (homo sapiens, C18:0, C20:4) cytosol  (cytosol)

104. PIK4 18 0 20 4
   ATP + Phosphatidylinositol (homo sapiens, C18:0, C20:4) cytosol ⇌ ADP + H+ + 1-Phosphatidyl-1D-myo-inositol 4-phosphate (homo sapiens, C18:0, C20:4) cytosol  (cytosol)

105. PI4P3K 18 0 20 4
   ATP + 1-Phosphatidyl-1D-myo-inositol 4-phosphate (homo sapiens, C18:0, C20:4) cytosol ⇌ ADP + H+ + Pail34p hs 18 0 20 4  (cytosol)

106. PI34P5K 18 0 20 4
   ATP + Pail34p hs 18 0 20 4 ⇌ ADP + H+ + Pail345p hs 18 0 20 4  (cytosol)

107. PI345P3P 18 0 20 4
   H2O + Pail345p hs 18 0 20 4 ⇌ Phosphatidylinositol 4,5-bisphosphate (homo sapiens, C18:0, C20:4) cytosol + Phosphate  (cytosol)

108. PI4P5K 18 0 20 4
   ATP + Phosphatidylinositol 4,5-bisphosphate (homo sapiens, C18:0, C20:4) cytosol ⇌ ADP + H+ + Pail345p hs 18 0 20 4  (cytosol)

109. Phosphatidate cytidylyltransferase (C18:1,C18:1)
   CTP + H+ + Phosphatidic acid (homo sapiens, C18:1, C18:1) ⇌ CDP diacylglycerol (homo sapiens, C18:1, C18:1) + Diphosphate  (cytosol)

110. Phosphatidylinositol synthase (Homo sapiens, C18:1,C18:1)
   CDP diacylglycerol (homo sapiens, C18:1, C18:1) + Myo-Inositol ⇌ CMP + H+ + Phosphatidylinositol (homo sapiens, C18:1, C18:1)  (cytosol)

111. Phosphatidylinositol 4-kinase (C18:1,C18:1)
   ATP + Phosphatidylinositol (homo sapiens, C18:1, C18:1) ⇌ ADP + H+ + 1-Phosphatidyl-1D-myo-inositol 4-phosphate (homo sapiens, C18:1, C18:1)  (cytosol)

112. PI4P3K 18 1 18 1
   ATP + 1-Phosphatidyl-1D-myo-inositol 4-phosphate (homo sapiens, C18:1, C18:1) ⇌ ADP + H+ + Pail34p hs 18 1 18 1  (cytosol)

113. PI34P5K 18 1 18 1
   ATP + Pail34p hs 18 1 18 1 ⇌ ADP + H+ + Pail345p hs 18 1 18 1  (cytosol)

114. PI345P3P 18 1 18 1
   H2O + Pail345p hs 18 1 18 1 ⇌ Phosphatidylinositol 4,5-bisphosphate (homo sapiens, C18:1, C18:1) + Phosphate  (cytosol)

115. PI4P5K 18 1 18 1
   ATP + Phosphatidylinositol 4,5-bisphosphate (homo sapiens, C18:1, C18:1) ⇌ ADP + H+ + Pail345p hs 18 1 18 1  (cytosol)

116. Phosphatidate cytidylyltransferase (C18:1,C18:2)
   CTP + H+ + Phosphatidic acid (homo sapiens, C18:1, C18:2) ⇌ CDP diacylglycerol (homo sapiens, C18:1, C18:2) + Diphosphate  (cytosol)

117. Phosphatidylinositol synthase (Homo sapiens, C18:1,C18:2)
   CDP diacylglycerol (homo sapiens, C18:1, C18:2) + Myo-Inositol ⇌ CMP + H+ + Phosphatidylinositol (homo sapiens, C18:1, C18:2)  (cytosol)

118. Phosphatidylinositol 4-kinase (C18:1,C18:2)
   ATP + Phosphatidylinositol (homo sapiens, C18:1, C18:2) ⇌ ADP + H+ + 1-Phosphatidyl-1D-myo-inositol 4-phosphate (homo sapiens, C18:1, C18:2)  (cytosol)

119. PI4P3K 18 1 18 2
   ATP + 1-Phosphatidyl-1D-myo-inositol 4-phosphate (homo sapiens, C18:1, C18:2) ⇌ ADP + H+ + Pail34p hs 18 1 18 2  (cytosol)

120. PI34P5K 18 1 18 2
   ATP + Pail34p hs 18 1 18 2 ⇌ ADP + H+ + Pail345p hs 18 1 18 2  (cytosol)

121. PI345P3P 18 1 18 2
   H2O + Pail345p hs 18 1 18 2 ⇌ Phosphatidylinositol 4,5-bisphosphate (homo sapiens, C18:1, C18:2) + Phosphate  (cytosol)

122. PI4P5K 18 1 18 2
   ATP + Phosphatidylinositol 4,5-bisphosphate (homo sapiens, C18:1, C18:2) ⇌ ADP + H+ + Pail345p hs 18 1 18 2  (cytosol)

123. CDS 18 1 20 4
   CTP + H+ + Pa hs 18 1 20 4 ⇌ Cdpdag hs 18 1 20 4 + Diphosphate  (cytosol)

124. CDIPTr 18 1 20 4
   Cdpdag hs 18 1 20 4 + Myo-Inositol ⇌ CMP + H+ + Pail hs 18 1 20 4  (cytosol)

125. PIK4 18 1 20 4
   ATP + Pail hs 18 1 20 4 ⇌ ADP + H+ + Pail4p hs 18 1 20 4  (cytosol)

126. PI4P3K 18 1 20 4
   ATP + Pail4p hs 18 1 20 4 ⇌ ADP + H+ + Pail34p hs 18 1 20 4  (cytosol)

127. PI34P5K 18 1 20 4
   ATP + Pail34p hs 18 1 20 4 ⇌ ADP + H+ + Pail345p hs 18 1 20 4  (cytosol)

128. PI345P3P 18 1 20 4
   H2O + Pail345p hs 18 1 20 4 ⇌ Pail45p hs 18 1 20 4 + Phosphate  (cytosol)

129. PI4P5K 18 1 20 4
   ATP + Pail45p hs 18 1 20 4 ⇌ ADP + H+ + Pail345p hs 18 1 20 4  (cytosol)

130. CDS 18 2 18 2
   CTP + H+ + Pa hs 18 2 18 2 ⇌ Cdpdag hs 18 2 18 2 + Diphosphate  (cytosol)

131. CDIPTr 18 2 18 2
   Cdpdag hs 18 2 18 2 + Myo-Inositol ⇌ CMP + H+ + Pail hs 18 2 18 2  (cytosol)

132. PIK4 18 2 18 2
   ATP + Pail hs 18 2 18 2 ⇌ ADP + H+ + Pail4p hs 18 2 18 2  (cytosol)

133. PI4P3K 18 2 18 2
   ATP + Pail4p hs 18 2 18 2 ⇌ ADP + H+ + Pail34p hs 18 2 18 2  (cytosol)

134. PI34P5K 18 2 18 2
   ATP + Pail34p hs 18 2 18 2 ⇌ ADP + H+ + Pail345p hs 18 2 18 2  (cytosol)

135. PI345P3P 18 2 18 2
   H2O + Pail345p hs 18 2 18 2 ⇌ Pail45p hs 18 2 18 2 + Phosphate  (cytosol)

136. PI4P5K 18 2 18 2
   ATP + Pail45p hs 18 2 18 2 ⇌ ADP + H+ + Pail345p hs 18 2 18 2  (cytosol)

137. CDS 18 2 20 4
   CTP + H+ + Pa hs 18 2 20 4 ⇌ Cdpdag hs 18 2 20 4 + Diphosphate  (cytosol)

138. CDIPTr 18 2 20 4
   Cdpdag hs 18 2 20 4 + Myo-Inositol ⇌ CMP + H+ + Pail hs 18 2 20 4  (cytosol)

139. PIK4 18 2 20 4
   ATP + Pail hs 18 2 20 4 ⇌ ADP + H+ + Pail4p hs 18 2 20 4  (cytosol)

140. PI4P3K 18 2 20 4
   ATP + Pail4p hs 18 2 20 4 ⇌ ADP + H+ + Pail34p hs 18 2 20 4  (cytosol)

141. PI34P5K 18 2 20 4
   ATP + Pail34p hs 18 2 20 4 ⇌ ADP + H+ + Pail345p hs 18 2 20 4  (cytosol)

142. PI345P3P 18 2 20 4
   H2O + Pail345p hs 18 2 20 4 ⇌ Pail45p hs 18 2 20 4 + Phosphate  (cytosol)

143. PI4P5K 18 2 20 4
   ATP + Pail45p hs 18 2 20 4 ⇌ ADP + H+ + Pail345p hs 18 2 20 4  (cytosol)

144. CDS 20 4 20 4
   CTP + H+ + Pa hs 20 4 20 4 ⇌ Cdpdag hs 20 4 20 4 + Diphosphate  (cytosol)

145. CDIPTr 20 4 20 4
   Cdpdag hs 20 4 20 4 + Myo-Inositol ⇌ CMP + H+ + Pail hs 20 4 20 4  (cytosol)

146. PIK4 20 4 20 4
   ATP + Pail hs 20 4 20 4 ⇌ ADP + H+ + Pail4p hs 20 4 20 4  (cytosol)

147. PI4P3K 20 4 20 4
   ATP + Pail4p hs 20 4 20 4 ⇌ ADP + H+ + Pail34p hs 20 4 20 4  (cytosol)

148. PI34P5K 20 4 20 4
   ATP + Pail34p hs 20 4 20 4 ⇌ ADP + H+ + Pail345p hs 20 4 20 4  (cytosol)

149. PI345P3P 20 4 20 4
   H2O + Pail345p hs 20 4 20 4 ⇌ Pail45p hs 20 4 20 4 + Phosphate  (cytosol)

150. PI4P5K 20 4 20 4
   ATP + Pail45p hs 20 4 20 4 ⇌ ADP + H+ + Pail345p hs 20 4 20 4  (cytosol)